One subsystem of Limosilactobacillus_mucosae_MAG_02__testmultiplegenomes.RAST.fbamodel (TheMEMOLab/SalmonMicrobialGenomeAtlas_SMGA), a genome-scale metabolic model of Limosilactobacillus mucosae: 12 reactions.
The model file names no subsystems; reactions are grouped by the subsystem or pathway that their identifiers have in BiGG, VMH, KEGG or MetaCyc, so a group may be only a fragment of its pathway.

1. Nicotinate nucleotide dimethylbenzimidazole phospho D ribosyltransferase, EC 2.4.2.21
   Nicotinate ribonucleotide + Dimethylbenzimidazole → Niacin + H+ + alpha-Ribazole 5'-phosphate  (cytosol_0)
   Genes: unknown gene

2. alpha-ribazole 5-phosphate phosphatase, EC 3.1.3.73
   H2O + alpha-Ribazole 5'-phosphate → alpha-Ribazole + Phosphate  (cytosol_0)
   Genes: unknown gene

3. Adenosylcobalamin 5'-phosphate synthase, EC 2.7.8.26
   alpha-Ribazole + Adenosylcobinamide-GDP → Calomide + GMP + H+  (cytosol_0)
   Genes: unknown gene

4. ATP:cobinamide Cobeta-adenosyltransferase, EC 2.5.1.17
   Cobinamide + ATP + H+ → Adenosyl cobinamide + Triphosphate  (cytosol_0)
   Genes: unknown gene

5. Adenosyl cobinamide kinase, EC 2.7.1.156
   Adenosyl cobinamide + ATP → Adenosyl cobinamide phosphate + ADP + H+  (cytosol_0)
   Genes: unknown gene

6. Adenosyl cobinamide phosphate guanyltransferase, EC 2.7.7.62
   Adenosyl cobinamide phosphate + GTP → H+ + Adenosylcobinamide-GDP + PPi  (cytosol_0)
   Genes: unknown gene

7. 5 aminolevulinate hydro lyase adding 5 aminolevulinate and cyclizing porphobilinogen forming, EC 4.2.1.24
   2 5-Aminolevulinate → 2 H2O + H+ + Porphobilinogen  (cytosol_0)
   Genes: unknown gene

8. porphobilinogen 4 2 carboxyethyl 3 carboxymethylpyrrol 2 ylmethyltransferase hydrolysing, EC 2.5.1.61, 4.3.1.8
   4 Porphobilinogen + H2O → 4 NH3 + Hydroxymethylbilane  (cytosol_0)
   Genes: unknown gene

9. Hydroxymethylbilane hydro-lyase(cyclizing), EC 4.2.1.75
   Hydroxymethylbilane → UroporphyrinogenIII + H2O  (cytosol_0)
   Genes: unknown gene

10. S-Adenosyl-L-methionine:uroporphyrin-III C-methyltransferase, EC 2.1.1.107
   UroporphyrinogenIII + 2 S-Adenosyl-L-methionine → 2 S-Adenosyl-homocysteine + H+ + Precorrin 2  (cytosol_0)
   Genes: unknown gene

11. S-Adenosyl-L-methionine:uroporphyrin-III C-methyltransferase, EC 1.3.1.76
   Precorrin 2 + NAD → NADH + Sirohydrochlorin + 2 H+  (cytosol_0)
   Genes: unknown gene

12. S-Adenosyl-L-methionine:uroporphyrin-III C-methyltransferase, EC 4.99.1.4
   Fe2+ + Sirohydrochlorin → Siroheme + 2 H+  (cytosol_0)
   Genes: unknown gene

Subsystem: Porphyrin and chlorophyll metabolism